Phenylalanine metabolism in Burkholderia multivorans
Subsystem of 87883.148 (emmamglass/ProbioticsAndWomensHealth), a genome-scale metabolic model of Burkholderia multivorans. It holds 31 reactions and 89 genes.
The model file names no subsystems; reactions are grouped by the subsystem or pathway that their identifiers have in BiGG, VMH, KEGG or MetaCyc, so a group may be only a fragment of its pathway.
Gene identifiers with a prefix, such as bmj:BMULJ_01654, appear to be sequence matches in KEGG and can belong to other species.

1. N-Benzoylglycine amidohydrolase, EC 3.5.1.32
   Hippurate + H2O <=> Benzoate + Glycine  (cytosol)
   Genes: bmj:BMULJ_01654 or bmul:NP80_4511 or bmu:Bmul_3358 or kie:NCTC12125_01580 or bmul:NP80_3578 or pter:C2L65_26595

2. Acetaldehyde Dehydrogenase (Acetylating), EC 1.2.1.10
   NAD + CoA + Acetaldehyde <=> NADH + Acetyl-CoA + H+  (cytosol)
   Genes: bmul:NP80_3872 or bmul:NP80_3433

3. Succinyl-CoA:acetyl-CoA C-acyltransferase, EC 2.3.1.-, 2.3.1.16, 2.3.1.174
   Succinyl-CoA + Acetyl-CoA <=> 3-Oxoadipyl-CoA + CoA  (cytosol)
   Genes: bmk:DM80_4740 or bmul:NP80_2853 or bmul:NP80_575

4. 3-Hydroxyadipyl-Coa Dehydrogenase, EC 1.1.1.157, 1.1.1.35
   NAD + (3S)-3-Hydroxyadipyl-CoA <=> NADH + H+ + 3-Oxoadipyl-CoA  (cytosol)
   Genes: bmul:NP80_3657 or ngv:CDO52_07320 or bmul:NP80_4490 or bmj:BMULJ_06132 or bmul:NP80_5629 or bmul:NP80_5630

5. 3-Hydroxy-3-(4-Hydroxy-3-Methoxyphenyl)Propionyl-Coa:Vanillin Lyase (Acetyl-Coa-Forming), EC 4.1.2.41
   4-Hydroxy-3-methoxyphenyl-beta-hydroxypropionyl-CoA <=> Acetyl-CoA + Vanillin  (cytosol)
   Genes: bmu:Bmul_3210

6. 3-oxo-5,6-dehydrosuberyl-CoA thiolase, EC 2.3.1.16
   (5Z)-7-carboxy-3-oxohept-5-enoyl-CoA + CoA <=> Acetyl-CoA + 5-Carboxy-2-pentenoyl-CoA  (cytosol)
   Genes: bmul:NP80_574 or dsu:Dsui_0502 or pcon:B0A89_06790 or aalg:AREALGSMS7_02917

7. 2,3-Dehydroadipyl-Coa Hydratase, EC 4.2.1.17
   (3S)-3-Hydroxyadipyl-CoA <=> 5-Carboxy-2-pentenoyl-CoA + H2O  (cytosol)
   Genes: scy:SCATT_50870 or dex:HWD60_13890 or ngv:CDO52_07320 or bmul:NP80_3029 or bmul:NP80_577 or asoc:CB4_02579

8. 3-(3-Hydroxyphenyl)Propanoate,Nadh:Oxygen Oxidoreductase (2-Hydroxylating), EC 1.14.13.127
   Dihydro-3-coumaric acid + NADH + O2 + H+ => 2,3-Dihydroxyphenylpropanoate + H2O + NAD  (cytosol)
   Genes: bmul:NP80_1124 or bmul:NP80_5229 or bmul:NP80_833 or bmul:NP80_3429 or cgd:CR3_4109

9. (2E)-3-(3-Hydroxyphenyl)Prop-2-Enoate,Nadh:Oxygen Oxidoreductase (2-Hydroxylating), EC 1.14.13.127
   3-Coumaric acid + NADH + O2 + H+ => 2,3-dihydroxicinnamic acid + H2O + NAD  (cytosol)
   Genes: bmul:NP80_1124 or bmul:NP80_5229 or bmul:NP80_833 or bmul:NP80_3429 or cgd:CR3_4109

10. trans-Cinnamate,NADH:oxygen oxidoreductase (2,3-hydroxylating), EC 1.14.12.19
   (E)-Cinnamate + NADH + O2 + H+ => cis-3-(3-Carboxyethenyl)-3,5-cyclohexadiene-1,2-diol + NAD  (cytosol)
   Genes: bmul:NP80_2815 or bmul:NP80_4614 or bmj:BMULJ_02644 or bsol:FSW04_12205 or bcen:DM39_5956

11. Caffeoyl-CoA O-methyltransferase, EC 2.1.1.104
   Caffeoyl-CoA + S-Adenosyl-L-methionine <=> Feruloyl-CoA + S-Adenosyl-homocysteine + H+  (cytosol)
   Genes: rca:Rcas_1933 or nev:NTE_00008

12. trans-feruloyl-CoA hydro-lyase, EC 4.2.1.101
   H2O + Feruloyl-CoA <=> 4-Hydroxy-3-methoxyphenyl-beta-hydroxypropionyl-CoA  (cytosol)
   Genes: bmu:Bmul_3210

13. 4-Hydroxy-2-Oxopentanoate Pyruvate-Lyase (Acetaldehyde-Forming), EC 4.1.3.39
   Pyruvate + Acetaldehyde <=> 4-Hydroxy-2-oxovalerate  (cytosol)
   Genes: bmul:NP80_3873 or bmul:NP80_3434

14. 2-oxopent-4-enoate hydratase, EC 4.2.1.80
   Oxopent-4-enoate + H2O <=> 4-Hydroxy-2-oxovalerate  (cytosol)
   Genes: bmul:NP80_3870 or bmul:NP80_5444 or bmul:NP80_3432

15. 2-(1,2-Epoxy-1,2-Dihydrophenyl)Acetyl-Coa Isomerase, EC 5.3.3.18
   2-Oxepin-2(3H)-ylideneacetyl-CoA => 2-(1,2-Epoxy-1,2-dihydrophenyl)acetyl-CoA  (cytosol)
   Genes: bmul:NP80_574 or dsu:Dsui_0502 or pcon:B0A89_06790 or aalg:AREALGSMS7_02917

16. Phenylpropanoate:NAD+ delta2-oxidoreductase, EC 1.3.1.31
   NADH + H+ + (E)-Cinnamate <=> Phenylpropanoate + NAD  (cytosol)
   Genes: actt:DDD63_10190 or amo:Anamo_0184

17. 3-phenylpropanoate,NADH:oxygen oxidoreductase (2,3-hydroxylating), EC 1.14.12.19
   Phenylpropanoate + NADH + O2 + H+ => cis-3-(3-carboxyethyl)-3,5-cyclohexadiene-1,2-diol + NAD  (cytosol)
   Genes: bmul:NP80_2815 or bmul:NP80_4614 or bmj:BMULJ_02644 or bsol:FSW04_12205 or bcen:DM39_5956

18. 2-hydroxy-6-ketononotrienedioate hydrolase, EC 3.7.1.-, 3.7.1.14
   2-Hydroxy-6-ketononatrienedioate + H2O => H+ + Fumarate + Oxopent-4-enoate  (cytosol)
   Genes: bmul:NP80_3431

19. 2-Hydroxy-6-Oxonona-2,4-Diene-1,9-Dioate Succinylhydrolase, EC 3.7.1.-, 3.7.1.14
   2-Hydroxy-6-oxonona-2,4-diene-1,9-dioate + H2O => Succinate + H+ + Oxopent-4-enoate  (cytosol)
   Genes: bmul:NP80_3431

20. Aldehyde Dehydrogenase (Phenylacetaldehyde, Nad), EC 1.2.1.39, 1.2.1.5
   alpha-Tolualdehyde + H2O + NAD <=> NADH + H+ + PACT  (cytosol)
   Genes: bmul:NP80_4727 or bmul:NP80_4955

21. Phenylacetate-Coa Ligase, EC 6.2.1.30
   PACT + ATP + CoA => PPi + AMP + 2 H+ + Phenylacetyl-CoA  (cytosol)
   Genes: bmul:NP80_572 or dba:Dbac_1405 or bmul:NP80_4489 or dov:DSCO28_35770 or dalk:DSCA_28400 or dwd:DSCW_47150

22. phenylacetyl-CoA:quinone oxidoreductase, EC 1.17.5.1
   2 Chinone + Phenylacetyl-CoA + H2O <=> Phenylglyoxylyl-CoA + 2 Quinol  (cytosol)
   Genes: doe:DENOEST_1290 or aza:AZKH_2905 or azr:CJ010_12705 or tak:Tharo_0099

23. phenylglyoxylyl-CoA hydrolase, EC 3.1.2.25
   H2O + Phenylglyoxylyl-CoA => Benzoylformate + CoA + H+  (cytosol)
   Genes: doe:DENOEST_1290 or aza:AZKH_2905 or azr:CJ010_12705 or tak:Tharo_0099

24. Phenylacetyl-Coa:Oxygen Oxidoreductase (1,2-Epoxidizing), EC 1.14.13.149
   NADPH + O2 + H+ + Phenylacetyl-CoA => 2-(1,2-Epoxy-1,2-dihydrophenyl)acetyl-CoA + H2O + NADP  (cytosol)
   Genes: bmul:NP80_362 or bcen:DM39_134 or ndk:I601_2864 or bmul:NP80_363 or bmul:NP80_361 or aeb:C6I20_03080 or bmj:BMULJ_03031

25. R09840, EC 3.1.2.-
   H2O + Phenylacetyl-CoA => 2-phenylacetate + CoA + H+  (cytosol)
   Genes: bmul:NP80_573 or upv:EJN92_20120 or nod:FOH10_06810 or sfu:Sfum_3091

26. 2-phenylacetamide amidohydrolase, EC 3.5.1.4
   2-Phenylacetamide + H2O + H+ <=> NH3 + PACT  (cytosol)
   Genes: vei:Veis_0353 or lagg:B0E33_10030 or bmul:NP80_316 or mvq:MYVA_1393 or bmul:NP80_3637 or bmul:NP80_4606

27. Phenylalanine Transaminase, EC 2.6.1.1, 2.6.1.5, 2.6.1.57
   L-Glutamate + Phenylpyruvate <=> 2-Oxoglutarate + L-Phenylalanine  (cytosol)
   Genes: bmul:NP80_2922 or bmul:NP80_4350 or dpy:BA022_14370 or tmr:Tmar_0353 or bmul:NP80_471 or bmk:DM80_2760

28. D-Phenylalanine:2-oxoglutarate aminotransferase, EC 2.6.1.21
   D-Phenylalanine + 2-Oxoglutarate <=> Phenylpyruvate + D-Glutamate  (cytosol)
   Genes: bmul:NP80_3006

29. Phenylpyruvate Dioxygenase, EC 1.13.11.27
   O2 + Phenylpyruvate => 2-Hydroxyphenylacetate + CO2  (cytosol)
   Genes: leb:G7066_01920 or bmk:DM80_1365 or bmul:NP80_4390 or bmul:NP80_5131

30. L-Phenylalanine:Oxygen Oxidoreductase (Decarboxylating), EC 1.11.1.21, 1.11.1.7, 1.13.12.9
   O2 + L-Phenylalanine => H2O + CO2 + 2-Phenylacetamide  (cytosol)
   Genes: bmul:NP80_758

31. L-Phenylalanine,Tetrahydrobiopterin:Oxygen Oxidoreductase (4-Hydroxylating), EC 1.14.16.1
   Tetrahydrobiopterin + O2 + L-Phenylalanine => H2O + L-Tyrosine + Dihydrobiopterin  (cytosol)
   Genes: bmk:DM80_1612

Genes: doe:DENOEST_1290, aza:AZKH_2905, azr:CJ010_12705, tak:Tharo_0099, bmk:DM80_4740, bmul:NP80_2853, bmul:NP80_575, bmj:BMULJ_01654, bmul:NP80_4511, bmu:Bmul_3358, kie:NCTC12125_01580, bmul:NP80_3578, pter:C2L65_26595, bmul:NP80_3872, bmul:NP80_3433, bmul:NP80_1124, bmul:NP80_5229, bmul:NP80_833, bmul:NP80_3429, cgd:CR3_4109, bmul:NP80_2922, bmul:NP80_4350, dpy:BA022_14370, tmr:Tmar_0353, bmul:NP80_471, bmk:DM80_2760, leb:G7066_01920, bmk:DM80_1365, bmul:NP80_4390, bmul:NP80_5131, scy:SCATT_50870, dex:HWD60_13890, ngv:CDO52_07320, bmul:NP80_3029, bmul:NP80_577, asoc:CB4_02579, bmul:NP80_2815, bmul:NP80_4614, bmj:BMULJ_02644, bsol:FSW04_12205, bcen:DM39_5956, rca:Rcas_1933, nev:NTE_00008, bmul:NP80_572, dba:Dbac_1405, bmul:NP80_4489, dov:DSCO28_35770, dalk:DSCA_28400, dwd:DSCW_47150, bmul:NP80_362, bcen:DM39_134, ndk:I601_2864, bmul:NP80_363, bmul:NP80_361, aeb:C6I20_03080, bmj:BMULJ_03031, bmul:NP80_573, upv:EJN92_20120, nod:FOH10_06810, sfu:Sfum_3091, bmul:NP80_3873, bmul:NP80_3434, bmu:Bmul_3210, bmul:NP80_3870, bmul:NP80_5444, bmul:NP80_3432, bmul:NP80_3657, bmul:NP80_4490, bmj:BMULJ_06132, bmul:NP80_5629, bmul:NP80_5630, bmul:NP80_574, dsu:Dsui_0502, pcon:B0A89_06790, aalg:AREALGSMS7_02917, bmul:NP80_3006, vei:Veis_0353, lagg:B0E33_10030, bmul:NP80_316, mvq:MYVA_1393, bmul:NP80_3637, bmul:NP80_4606, actt:DDD63_10190, amo:Anamo_0184, bmul:NP80_3431, bmul:NP80_758, bmul:NP80_4727, bmul:NP80_4955, bmk:DM80_1612